AGORA2 Salmonella enterica subsp enterica serovar Typhimurium str T000240: Tetrahydrobiopterin metabolism
Organism: Salmonella enterica subsp enterica serovar Typhimurium str T000240
3 reactions and 2 genes.

1. 6, 7-Dihydropteridine Reductase, EC 1.5.1.34
   6,7-dihydrobiopterin + H+ + NADH => NAD+ + 5,6,7,8-tetrahydrobiopterin  (cytosol)
   Genes: AX02_RS06845

2. GTP Cyclohydrolase I, EC 3.5.4.16
   GTP + H2O => 7,8-dihydroneopterin 3-triphosphate(4-) + Formate + H+  (cytosol)
   Genes: 718274.8.2292_1.peg

3. NADPH:6, 7-Dihydropteridine Oxidoreductase Ec:1.5.1.34
   6,7-dihydrobiopterin + H+ + NADPH => NADP+ + 5,6,7,8-tetrahydrobiopterin  (cytosol)
   Genes: AX02_RS06845